Arginine and proline metabolism in Clostridium sp. SN20
Subsystem of 1776383.0 (lanl/friendlyNets), a genome-scale metabolic model of Clostridium sp. SN20. It holds 18 reactions and 20 genes.
The model file names no subsystems; reactions are grouped by the subsystem or pathway that their identifiers have in BiGG, VMH, KEGG or MetaCyc, so a group may be only a fragment of its pathway.

- Creatinine + H2O + H+ <-> N-Methylhydantoin + NH3 in the cytosol. Creatinine iminohydrolase (EC 3.5.4.1, 3.5.4.21), encoded by WP_268062718.1.
- H2O + L-Arginine -> Citrulline + NH3 in the cytosol. L-Arginine iminohydrolase (EC 3.5.3.6), encoded by WP_268062650.1.
- N-Acetyl-L-citrulline + H2O <-> Acetate + Citrulline in the cytosol. N-acetyl-L-citrulline amidohydrolase (EC 3.5.1.16), encoded by WP_268062951.1.
- H2O + N-Acetylornithine <-> Acetate + Ornithine in the cytosol. N2-Acetyl-L-ornithine amidohydrolase (EC 3.5.1.14, 3.5.1.16), encoded by WP_268062951.1.
- N-Acetylornithine + L-Glutamate <-> Ornithine + N-Acetyl-L-glutamate in the cytosol. N2-Acetyl-L-ornithine:L-glutamate N-acetyltransferase (EC 2.3.1.35), encoded by WP_268062733.1.
- Ornithine + Carbamoylphosphate -> Phosphate + H+ + Citrulline in the cytosol. Carbamoyl-phosphate:L-ornithine carbamoyltransferase (EC 2.1.3.3), encoded by WP_268062649.1 or WP_268063163.1.
- ATP + N-Acetyl-L-glutamate <-> n-acetylglutamyl-phosphate + ADP in the cytosol. ATP:N-acetyl-L-glutamate 5-phosphotransferase (EC 2.7.2.8), encoded by WP_268062731.1.
- NADPH + H+ + n-acetylglutamyl-phosphate -> NADP + Phosphate + 2-Acetamido-5-oxopentanoate in the cytosol. N-acetyl-L-glutamate-5-semialdehyde:NADP+ 5-oxidoreductase (phosphrylating) (EC 1.2.1.38), encoded by WP_268062732.1.
- 2-Oxoglutarate + N-Acetylornithine <-> 2-Acetamido-5-oxopentanoate + L-Glutamate in the cytosol. N2-Acetyl-L-ornithine:2-oxoglutarate aminotransferase (EC 2.6.1.11), encoded by WP_268059898.1 or WP_268062730.1.
- ATP + L-Glutamate -> L-Glutamyl 5-phosphate + ADP in the cytosol. ATP:L-glutamate 5-phosphotransferase (EC 2.7.2.11), encoded by WP_268060579.1.
- NADPH + H+ + L-Glutamyl 5-phosphate -> L-Glutamate5-semialdehyde + NADP + Phosphate in the cytosol. L-glutamate-5-semialdehyde:NADP+ 5-oxidoreductase (phosphorylating) (EC 1.2.1.41), encoded by WP_268060580.1.
- L-Glutamate5-semialdehyde -> H2O + H+ + 1-Pyrroline-5-carboxylate in the cytosol. L-glutamate 5-semialdehyde dehydratase (spontaneous), no gene assigned.
- NADP + L-Proline <-> 1-Pyrroline-5-carboxylate + NADPH + 2 H+ in the cytosol. L-Proline:NADP+ 5-oxidoreductase (EC 1.5.1.2), encoded by WP_268060578.1.
- NAD + L-Proline <-> NADH + 2 H+ + 1-Pyrroline-5-carboxylate in the cytosol. L-Proline:NAD+ 5-oxidoreductase (EC 1.5.1.2), encoded by WP_268060578.1.
- Acetyl-CoA + L-Glutamate -> N-Acetyl-L-glutamate + CoA + H+ in the cytosol. Acetyl-CoA:L-glutamate N-acetyltransferase (EC 2.3.1.1), encoded by WP_268062729.1 or WP_268061417.1 or WP_268062108.1 or WP_268062733.1.
- L-Arginine + H+ -> Agmatine + CO2 in the cytosol. L-arginine carboxy-lyase (agmatine-forming) (EC 4.1.1.19), encoded by WP_268060476.1.
- H2O + Agmatine -> Urea + Putrescine in the cytosol. Agmatine amidinohydrolase (EC 3.5.3.11), encoded by WP_268060474.1.
- Allophanate + H2O + 3 H+ -> 2 CO2 + 2 NH3 in the cytosol. Urea-1-carboxylate amidohydrolase (EC 3.5.1.54), encoded by WP_268061588.1 and WP_268061492.1.

Genes: WP_268060579.1, WP_268062729.1, WP_268061417.1, WP_268062108.1, WP_268062733.1, WP_268062718.1, WP_268062650.1, WP_268059898.1, WP_268062730.1, WP_268060476.1, WP_268062731.1, WP_268060578.1, WP_268062951.1, WP_268060474.1, WP_268060580.1, WP_268062732.1, WP_268061588.1, WP_268061492.1, WP_268062649.1, WP_268063163.1